Pentose and glucuronate interconversions in Escherichia coli 541 1
Subsystem of AGORA2 Escherichia coli 541 1, a genome-scale metabolic model of Escherichia coli 541 1, version 2.01. It holds 32 reactions and 51 genes.

1. 2-dehydro-3-deoxy-D-pentonate aldolase
   2-Dehydro-3-deoxy-L-pentonate <=> glycolaldehyde + Pyruvate  (cytosol)
   Genes: WP_001198699.1

2. 2-Dehydro-3-deoxy-D-fuconate glycolaldehyde
   2-Dehydro-3-deoxy-D-fuconate <=> (R)-lactaldehyde + Pyruvate  (cytosol)
   Genes: WP_001198699.1

3. lacaldehyde reductase (R-propane-1,2-diol forming), EC 1.1.1.77
   H+ + (R)-lactaldehyde + NADH <=> (R)-propane-1,2-diol + NAD+  (cytosol)
   Genes: WP_000013588.1 or EC5411_RS20705

4. Lacaldehyde reductase (R-propane-1,2-diol forming), NADPH, EC 1.1.1.21
   H+ + (R)-lactaldehyde + NADPH <=> (R)-propane-1,2-diol + NADP+  (cytosol)
   Genes: EC5411_RS04270 or WP_001058807.1

5. arabinose-5-phosphate isomerase, EC 5.3.1.13
   D-ribulose 5-phosphate(2-) <=> D-Arabinose 5-phosphate  (cytosol)
   Genes: (EC5411_RS18635 or EC5411_RS20610) or EC5411_RS20460

6. ATP:D-arabinose 5-phosphotransferase
   D-Arabinose + ATP <=> ADP + D-Arabinose 5-phosphate + H+  (cytosol)
   Genes: EC5411_RS11060

7. L-Arabitol:NAD+ 1-oxidoreductase
   L-arabinitol + NAD+ <=> L-arabinose + H+ + NADH  (cytosol)
   Genes: WP_001058807.1

8. L-arabinitol:NADP oxidoreductase, EC 1.1.1.21
   L-arabinitol + NADP+ <=> L-arabinose + H+ + NADPH  (cytosol)
   Genes: WP_001058807.1

9. L-arabinose isomerase, EC 5.3.1.4
   L-arabinose <=> L-Ribulose  (cytosol)
   Genes: (WP_000151734.1 or EC5411_RS09860) or (EC5411_RS06200 or WP_001170683.1 or EC5411_RS04050)

10. altronate hydrolase, EC 4.2.1.7
   D-Altronate => 2-Dehydro-3-deoxy-D-gluconate + H2O  (cytosol)
   Genes: EC5411_RS19170 or WP_001199376.1

11. 2-dehydro-3-deoxygluconokinase, EC 2.7.1.178, 2.7.1.45
   2-Dehydro-3-deoxy-D-gluconate + ATP => 2-Dehydro-3-deoxy-D-gluconate 6-phosphate + ADP + H+  (cytosol)
   Genes: EC5411_RS21995

12. 2-deoxy-D-gluconate 3-dehydrogenase
   2-Dehydro-3-deoxy-D-gluconate + NAD+ <=> 2,5-Diketo-3-deoxy-D-gluconate + H+ + NADH  (cytosol)
   Genes: EC5411_RS20465 or WP_000603518.1

13. 2-deoxy-D-gluconate 3-dehydrogenase
   2-Deoxy-D-gluconate + NAD+ <=> 3-Dehydro-2-deoxy-D-gluconate + H+ + NADH  (cytosol)
   Genes: EC5411_RS20465 or WP_000603518.1

14. D ribose aldose ketose isomerase
   D-ribose <=> D-ribulose  (cytosol)
   Genes: EC5411_RS15565

15. L-Galactono-1,4-lactone:oxygen 3-oxidoreductase
   L-Galactono-1,4-lactone + O2 <=> L-ascorbate + Hydrogen peroxide + H+  (cytosol)
   Genes: WP_000853969.1

16. D-Galactono-1,4-lactone hydroxyacylhydrolase
   gamma-D-Galactonolactone + H2O <=> D-Galactonate + H+  (cytosol)
   Genes: WP_000635545.1

17. ATP:D-galacturonate 1-phosphotransferase
   ATP + D-Galacturonate <=> ADP + D-Galacturonate 1-phosphate  (cytosol)
   Genes: WP_001295424.1

18. glucuronate isomerase (D-glucuronate), EC 5.3.1.12
   D-glucuronate <=> D-Fructuronate  (cytosol)
   Genes: EC5411_RS19165 or WP_000187441.1

19. Mannonate oxidoreductase, EC 1.1.1.57
   D-Mannonate + NAD+ <=> D-Fructuronate + H+ + NADH  (cytosol)
   Genes: WP_000208180.1 or WP_000527745.1 or WP_000848214.1 or EC5411_RS06375 or EC5411_RS09160

20. glucuronate isomerase (D-galacturonate), EC 5.3.1.12
   D-Galacturonate <=> D-Tagaturonate  (cytosol)
   Genes: EC5411_RS19165 or WP_000187441.1

21. tagaturonate reductase, EC 1.1.1.58
   D-Altronate + NAD+ <=> H+ + NADH + D-Tagaturonate  (cytosol)
   Genes: WP_000854624.1 or EC5411_RS06520

22. 3-keto-L-gulonate 6-phosphate decarboxylase, EC 4.1.1.85
   3-keto-L-gulonate-6-phosphate + H+ => CO2 + L-Xylulose 5-phosphate  (cytosol)
   Genes: EC5411_RS08370

23. L-ribulose-5-phosphate 3-epimerase, EC 5.1.3.22, 5.-.-.-
   L-Ribulose 5-phosphate <=> L-Xylulose 5-phosphate  (cytosol)
   Genes: 752786.3.209_38.peg or 752786.3.3052_38.peg or 752786.3.3198_37.peg

24. D-mannonate hydrolyase, EC 4.2.1.8
   D-Mannonate => 2-Dehydro-3-deoxy-D-gluconate + H2O  (cytosol)
   Genes: EC5411_RS09155 or WP_000438591.1

25. ATP:D-ribulose-5-phosphate 1-phosphotransferase, EC 2.7.1.19
   ATP + D-ribulose 5-phosphate(2-) <=> ADP + H+ + D-Ribulose 1,5-bisphosphate  (cytosol)
   Genes: WP_001274684.1 or EC5411_RS09525

26. L-ribulose-phosphate 4-epimerase, EC 5.1.3.4
   L-Ribulose 5-phosphate <=> D-xylulose 5-phosphate(2-)  (cytosol)
   Genes: WP_000888668.1 or EC5411_RS09855

27. Rhamnulokinase, EC 2.7.1.5
   ATP + L-xylulose <=> ADP + H+ + L-Xylulose 1-phosphate  (cytosol)
   Genes: WP_000144076.1 or EC5411_RS18045

28. UDP-glucose 4,6-hydro-lyase (UDP-4-dehydro-6-deoxy-D-glucose-forming)
   UDPglucose <=> H2O + UDP-4-dehydro-6-deoxy-D-glucose  (cytosol)
   Genes: WP_000438591.1 or EC5411_RS09155

29. UDPglucoseNAD+ oxidoreductase, EC 1.1.1.22
   H2O + 2 NAD+ + UDPglucose <=> 3 H+ + 2 NADH + UDP-D-glucuronate  (cytosol)
   Genes: WP_000704798.1 or EC5411_RS04140

30. xylose isomerase, EC 5.3.1.5
   aldehydo-D-xylose <=> D-xylulose  (cytosol)
   Genes: (WP_001149592.1 or EC5411_RS21805) or (EC5411_RS07295 or WP_000790009.1)

31. 3-Dehydro-L-gulonate:NAD+ 2-oxidoreductase, EC 1.1.1.130
   3-dehydro-L-gulonate + NADP+ <=> (4R,5S)-4,5,6-trihydroxy-2,3-dioxohexanoate + H+ + NADPH  (cytosol)
   Genes: EC5411_RS21760 or EC5411_RS21760

32. 2,3 dioxo-L-gulonate reductase, EC 1.1.1.-
   (4R,5S)-4,5,6-trihydroxy-2,3-dioxohexanoate + H+ + NADH => 3-dehydro-L-gulonate + NAD+  (cytosol)
   Genes: EC5411_RS21760 or EC5411_RS21760

Genes: WP_001198699.1, EC5411_RS21760, EC5411_RS18635, EC5411_RS20610, EC5411_RS20460, WP_001058807.1, EC5411_RS19170, WP_001199376.1, EC5411_RS11060, WP_000151734.1, EC5411_RS09860, EC5411_RS06200, WP_001170683.1, EC5411_RS04050, EC5411_RS21995, EC5411_RS20465, WP_000603518.1, EC5411_RS15565, WP_000853969.1, WP_000635545.1, WP_001295424.1, EC5411_RS19165, WP_000187441.1, EC5411_RS08370, WP_000013588.1, EC5411_RS20705, EC5411_RS04270, WP_000208180.1, WP_000527745.1, WP_000848214.1, EC5411_RS06375, EC5411_RS09160, EC5411_RS09155, WP_000438591.1, WP_001274684.1, EC5411_RS09525, 752786.3.209_38.peg, 752786.3.3052_38.peg, 752786.3.3198_37.peg, WP_000888668.1, EC5411_RS09855, WP_000144076.1, EC5411_RS18045, WP_000854624.1, EC5411_RS06520, WP_000704798.1, EC5411_RS04140, WP_001149592.1, EC5411_RS21805, EC5411_RS07295, WP_000790009.1